Glyoxylate and dicarboxylate metabolism in an organism or community that the file does not name
Subsystem of bg11-EX_photon_e:478.046-control_7h_30Context_Model (extrevaro/e-merlin), a genome-scale metabolic model of an organism or community that the file does not name. It holds 4 reactions and 7 genes.
The model file names no subsystems; reactions are grouped by the subsystem or pathway that their identifiers have in BiGG, VMH, KEGG or MetaCyc, so a group may be only a fragment of its pathway.

reaction | equation | compartment | EC | gene rule | PMID
GLYCTO1: Glycolate oxidase | O2 + Glycolate C2H3O3 => Hydrogen peroxide + Glyoxylate | cytosol | 1.1.3.15 | (SGL_RS03315 and SGL_RS04800 and SGL_RS09800) or (SGL_RS03315 and SGL_RS04800 and SGL_RS13765) | -
SPT_syn: Serine-glyoxilate aminotransferase | Glyoxylate + L-Serine <=> Glycine + Hydroxypyruvate | cytosol | 2.6.1.45 | SGL_RS11200 | -
GLXO3r: Glyoxylate dehydrogenase | H2O + O2 + Glyoxylate <=> H+ + Hydrogen peroxide + Oxalate | cytosol | 1.2.3.5 | SGL_RS11230 | -
FDH6pp: Formate Dehydrogenase (ferrocytochrome c6) (periplasm) | 2 Ferricytochrome c6 [periplasm] + Formate [cytosol] => H+ [cytosol] + CO2 [cytosol] + 2 Ferrocytochrome c6 [periplasm] | several | - | SGL_RS06885 | -